iY75_1357 (pascalaldo/bigg_models_data): Cell Envelope Biosynthesis
Organism: an organism or community that the file does not name
134 reactions and 53 genes.

- NADPH + H+ + Acetoacetyl-ACP ⇌ NADP+ + (3R)-3-Hydroxyacyl-[acyl-carrier protein] in the cytosol. 3-oxoacyl-[acyl-carrier-protein] reductase (n-C4:0) (EC 1.1.1.100), encoded by Y75_p1063.
- (3R)-3-Hydroxyacyl-[acyl-carrier protein] → But-2-enoyl-[acyl-carrier protein] + H2O in the cytosol. 3-hydroxyacyl-[acyl-carrier-protein] dehydratase (n-C4:0) (EC 4.2.1.58), encoded by Y75_p0926 or Y75_p0176.
- H+ + NADH + But-2-enoyl-[acyl-carrier protein] → NAD+ + Butyryl-ACP (n-C4:0ACP) in the cytosol. enoyl-[acyl-carrier-protein] reductase (NADH) (n-C4:0) (EC 2.3.1.-), encoded by Y75_p1263.
- Butyryl-ACP (n-C4:0ACP) + H+ + Malonyl-[acyl-carrier protein] → CO2 + acyl carrier protein + 3-Oxohexanoyl-[acyl-carrier protein] in the cytosol. 3-oxoacyl-[acyl-carrier-protein] synthase (n-C6:0) (EC 2.3.1.86), encoded by Y75_p1065 or Y75_p2289.
- NADPH + 3-Oxohexanoyl-[acyl-carrier protein] + H+ ⇌ NADP+ + (R)-3-Hydroxyhexanoyl-[acyl-carrier protein] in the cytosol. 3-oxoacyl-[acyl-carrier-protein] reductase (n-C6:0) (EC 1.1.1.100, 2.3.1.-, 2.3.1.85), encoded by Y75_p1063.
- (R)-3-Hydroxyhexanoyl-[acyl-carrier protein] → trans-Hex-2-enoyl-[acyl-carrier protein] + H2O in the cytosol. 3-hydroxyacyl-[acyl-carrier-protein] dehydratase (n-C6:0) (EC 2.3.1.-, 2.3.1.85, 2.3.1.86), encoded by Y75_p0926 or Y75_p0176.
- H+ + NADH + trans-Hex-2-enoyl-[acyl-carrier protein] → NAD+ + Hexanoyl-ACP (n-C6:0ACP) in the cytosol. enoyl-[acyl-carrier-protein] reductase (NADH) (n-C6:0) (EC 2.3.1.-), encoded by Y75_p1263.
- Hexanoyl-ACP (n-C6:0ACP) + H+ + Malonyl-[acyl-carrier protein] → CO2 + acyl carrier protein + 3-Oxooctanoyl-[acyl-carrier protein] in the cytosol. 3-oxoacyl-[acyl-carrier-protein] synthase (n-C8:0) (EC 2.3.1.86), encoded by Y75_p2289 or Y75_p1065.
- NADPH + H+ + 3-Oxooctanoyl-[acyl-carrier protein] ⇌ NADP+ + (R)-3-Hydroxyoctanoyl-[acyl-carrier protein] in the cytosol. 3-oxoacyl-[acyl-carrier-protein] reductase (n-C8:0) (EC 1.1.1.100, 2.3.1.-, 2.3.1.85), encoded by Y75_p1063.
- (R)-3-Hydroxyoctanoyl-[acyl-carrier protein] → H2O + trans-Oct-2-enoyl-[acyl-carrier protein] in the cytosol. 3-hydroxyacyl-[acyl-carrier-protein] dehydratase (n-C8:0) (EC 2.3.1.-, 2.3.1.85, 2.3.1.86), encoded by Y75_p0926 or Y75_p0176.
- H+ + NADH + trans-Oct-2-enoyl-[acyl-carrier protein] → Octanoyl-ACP (n-C8:0ACP) + NAD+ in the cytosol. enoyl-[acyl-carrier-protein] reductase (NADH) (n-C8:0) (EC 2.3.1.-), encoded by Y75_p1263.
- Octanoyl-ACP (n-C8:0ACP) + H+ + Malonyl-[acyl-carrier protein] → 3-Oxodecanoyl-[acyl-carrier protein] + CO2 + acyl carrier protein in the cytosol. 3-oxoacyl-[acyl-carrier-protein] synthase (n-C10:0) (EC 2.3.1.86), encoded by Y75_p2289 or Y75_p1065.
- 3-Oxodecanoyl-[acyl-carrier protein] + NADPH + H+ ⇌ (R)-3-Hydroxydecanoyl-[acyl-carrier protein] + NADP+ in the cytosol. 3-oxoacyl-[acyl-carrier-protein] reductase (n-C10:0) (EC 1.1.1.100, 2.3.1.-, 2.3.1.85), encoded by Y75_p1063.
- (R)-3-Hydroxydecanoyl-[acyl-carrier protein] → trans-Dec-2-enoyl-[acyl-carrier protein] + H2O in the cytosol. 3-hydroxyacyl-[acyl-carrier-protein] dehydratase (n-C10:0) (EC 2.3.1.-, 2.3.1.85, 2.3.1.86), encoded by Y75_p0926 or Y75_p0176.
- trans-Dec-2-enoyl-[acyl-carrier protein] + NADH + H+ → Decanoyl-ACP (n-C10:0ACP) + NAD+ in the cytosol. enoyl-[acyl-carrier-protein] reductase (NADH) (n-C10:0) (EC 2.3.1.-), encoded by Y75_p1263.
- Decanoyl-ACP (n-C10:0ACP) + H+ + Malonyl-[acyl-carrier protein] → CO2 + 3-Oxododecanoyl-[acyl-carrier protein] + acyl carrier protein in the cytosol. 3-oxoacyl-[acyl-carrier-protein] synthase (n-C12:0) (EC 2.3.1.86), encoded by Y75_p1065 or Y75_p2289.
- 3-Oxododecanoyl-[acyl-carrier protein] + NADPH + H+ ⇌ (R)-3-Hydroxydodecanoyl-[acyl-carrier protein] + NADP+ in the cytosol. 3-oxoacyl-[acyl-carrier-protein] reductase (n-C12:0) (EC 1.1.1.100, 2.3.1.-, 2.3.1.85), encoded by Y75_p1063.
- (R)-3-Hydroxydodecanoyl-[acyl-carrier protein] → trans-Dodec-2-enoyl-[acyl-carrier protein] + H2O in the cytosol. 3-hydroxyacyl-[acyl-carrier-protein] dehydratase (n-C12:0) (EC 2.3.1.-, 2.3.1.85, 2.3.1.86), encoded by Y75_p0176 or Y75_p0926.
- trans-Dodec-2-enoyl-[acyl-carrier protein] + NADH + H+ → NAD+ + Dodecanoyl-ACP (n-C12:0ACP) in the cytosol. enoyl-[acyl-carrier-protein] reductase (NADH) (n-C12:0) (EC 2.3.1.-), encoded by Y75_p1263.
- Dodecanoyl-ACP (n-C12:0ACP) + H+ + Malonyl-[acyl-carrier protein] → CO2 + acyl carrier protein + 3-Oxotetradecanoyl-[acyl-carrier protein] in the cytosol. 3-oxoacyl-[acyl-carrier-protein] synthase (n-C14:0) (EC 2.3.1.86), encoded by Y75_p2289 or Y75_p1065.
- NADPH + 3-Oxotetradecanoyl-[acyl-carrier protein] + H+ ⇌ NADP+ + (R)-3-Hydroxytetradecanoyl-[acyl-carrier protein] in the cytosol. 3-oxoacyl-[acyl-carrier-protein] reductase (n-C14:0) (EC 1.1.1.100, 2.3.1.-, 2.3.1.85), encoded by Y75_p1063.
- (R)-3-Hydroxytetradecanoyl-[acyl-carrier protein] → trans-Tetradec-2-enoyl-[acyl-carrier protein] + H2O in the cytosol. 3-hydroxyacyl-[acyl-carrier-protein] dehydratase (n-C14:0) (EC 2.3.1.-, 2.3.1.85, 2.3.1.86), encoded by Y75_p0926 or Y75_p0176.
- H+ + NADH + trans-Tetradec-2-enoyl-[acyl-carrier protein] → Myristoyl-ACP (n-C14:0ACP) + NAD+ in the cytosol. enoyl-[acyl-carrier-protein] reductase (NADH) (n-C14:0) (EC 2.3.1.-), encoded by Y75_p1263.
- Myristoyl-ACP (n-C14:0ACP) + H+ + Malonyl-[acyl-carrier protein] → CO2 + 3-Oxohexadecanoyl-[acyl-carrier protein] + acyl carrier protein in the cytosol. 3-oxoacyl-[acyl-carrier-protein] synthase (n-C16:0) (EC 2.3.1.86), encoded by Y75_p2289 or Y75_p1065.
- 3-Oxohexadecanoyl-[acyl-carrier protein] + NADPH + H+ ⇌ R-3-hydroxypalmitoyl-[acyl-carrier protein] + NADP+ in the cytosol. 3-oxoacyl-[acyl-carrier-protein] reductase (n-C16:0) (EC 1.1.1.100, 2.3.1.-, 2.3.1.85), encoded by Y75_p1063.
- R-3-hydroxypalmitoyl-[acyl-carrier protein] → H2O + trans-Hexadec-2-enoyl-[acyl-carrier protein] in the cytosol. 3-hydroxyacyl-[acyl-carrier-protein] dehydratase (n-C16:0) (EC 2.3.1.-, 2.3.1.85, 2.3.1.86), encoded by Y75_p0926 or Y75_p0176.
- trans-Hexadec-2-enoyl-[acyl-carrier protein] + H+ + NADH → NAD+ + Palmitoyl-ACP (n-C16:0ACP) in the cytosol. enoyl-[acyl-carrier-protein] reductase (NADH) (n-C16:0) (EC 1.3.1.9), encoded by Y75_p1263.
- Palmitoyl-ACP (n-C16:0ACP) + H+ + Malonyl-[acyl-carrier protein] → 3-Oxooctadecanoyl-[acyl-carrier protein] + CO2 + acyl carrier protein in the cytosol. 3-oxoacyl-[acyl-carrier-protein] synthase (n-C18:0) (EC 2.3.1.41), encoded by Y75_p1065 or Y75_p2289.
- NADPH + 3-Oxooctadecanoyl-[acyl-carrier protein] + H+ ⇌ NADP+ + (R)-3-Hydroxyoctadecanoyl-[acyl-carrier protein] in the cytosol. 3-oxoacyl-[acyl-carrier-protein] reductase (n-C18:0) (EC 1.1.1.100), encoded by Y75_p1063.
- (R)-3-Hydroxyoctadecanoyl-[acyl-carrier protein] → trans-octadec-2-enoyl-[acyl-carrier protein] + H2O in the cytosol. 3-hydroxyacyl-[acyl-carrier-protein] dehydratase (n-C18:0) (EC 2.3.1.-, 4.2.1.-, 4.2.1.61), encoded by Y75_p0926 or Y75_p0176.
- trans-octadec-2-enoyl-[acyl-carrier protein] + H+ + NADH → NAD+ + Octadecanoyl-ACP (n-C18:0ACP) in the cytosol. enoyl-[acyl-carrier-protein] reductase (NADH) (n-C18:0) (EC 1.3.1.9), encoded by Y75_p1263.
- trans-octadec-2-enoyl-[acyl-carrier protein] + NADPH + H+ → NADP+ + Octadecanoyl-ACP (n-C18:0ACP) in the cytosol. enoyl-[acyl-carrier-protein] reductase (NADPH) (n-C18:0) (EC 1.3.1.10), encoded by Y75_p1263.
- ATP + tetradecanoate (n-C14:0) + acyl carrier protein → AMP + Myristoyl-ACP (n-C14:0ACP) + Diphosphate in the cytosol. acyl-[acyl-carrier-protein] synthetase (n-C14:0) (EC 6.2.1.20), encoded by Y75_p2770 and Y75_p1064.
- Myristoyl-ACP (n-C14:0ACP) + H2O → H+ + tetradecanoate (n-C14:0) + acyl carrier protein in the cytosol. fatty-acyl-ACP hydrolase (EC 3.1.2.14), encoded by Y75_p0392.
- ATP + acyl carrier protein + tetradecenoate (n-C14:1) → AMP + cis-tetradec-7-enoyl-[acyl-carrier protein] (n-C14:1) + Diphosphate in the cytosol. acyl-[acyl-carrier-protein] synthetase  (n-C14:1) (EC 6.2.1.20), encoded by Y75_p2770 and Y75_p1064.
- cis-tetradec-7-enoyl-[acyl-carrier protein] (n-C14:1) + H+ + Malonyl-[acyl-carrier protein] → CO2 + acyl carrier protein + 3-oxo-cis-palm-9-eoyl-[acyl-carrier protein] in the cytosol. 3-oxoacyl-[acyl-carrier-protein] synthase (n-C16:1) (EC 2.3.1.41), encoded by Y75_p2289.
- NADPH + H+ + 3-oxo-cis-palm-9-eoyl-[acyl-carrier protein] → NADP+ + (R)-3-hydroxy-cis-palm-9-eoyl-[acyl-carrier protein] in the cytosol. 3-oxoacyl-[acyl-carrier-protein] reductase (n-C16:1) (EC 1.1.1.100), encoded by Y75_p1063.
- (R)-3-hydroxy-cis-palm-9-eoyl-[acyl-carrier protein] → H2O + trans-3-cis-9-palmitoleoyl-[acyl-carrier protein] in the cytosol. 3-hydroxyacyl-[acyl-carrier-protein] dehydratase (n-C16:1) (EC 4.2.1.61), encoded by Y75_p0176 or Y75_p0926.
- trans-3-cis-9-palmitoleoyl-[acyl-carrier protein] + H+ + NADH → cis-hexadec-9-enoyl-[acyl-carrier protein] (n-C16:1) + NAD+ in the cytosol. enoyl-[acyl-carrier-protein] reductase (NADH) (n-C16:1) (EC 1.3.1.9), encoded by Y75_p1263.
- H+ + cis-hexadec-9-enoyl-[acyl-carrier protein] (n-C16:1) + Malonyl-[acyl-carrier protein] → acyl carrier protein + 3-oxo-cis-vacc-11-enoyl-[acyl-carrier protein] + CO2 in the cytosol. 3-oxoacyl-[acyl-carrier-protein] synthase (n-C18:1) (EC 2.3.1.179), encoded by Y75_p1065.
- NADPH + 3-oxo-cis-vacc-11-enoyl-[acyl-carrier protein] + H+ → NADP+ + (R)-3-hydroxy-cis-vacc-11-enoyl-[acyl-carrier protein] in the cytosol. 3-oxoacyl-[acyl-carrier-protein] reductase (n-C18:1) (EC 1.1.1.100), encoded by Y75_p1063.
- (R)-3-hydroxy-cis-vacc-11-enoyl-[acyl-carrier protein] → trans-3-cis-11-vacceoyl-[acyl-carrier protein] + H2O in the cytosol. 3-hydroxyacyl-[acyl-carrier-protein] dehydratase (n-C18:1) (EC 4.2.1.61), encoded by Y75_p0926 or Y75_p0176.
- H+ + NADH + trans-3-cis-11-vacceoyl-[acyl-carrier protein] → cis-octadec-11-enoyl-[acyl-carrier protein] (n-C18:1) + NAD+ in the cytosol. enoyl-[acyl-carrier-protein] reductase (NADH) (n-C18:1) (EC 1.3.1.9), encoded by Y75_p1263.
- trans-3-cis-11-vacceoyl-[acyl-carrier protein] + NADPH + H+ → cis-octadec-11-enoyl-[acyl-carrier protein] (n-C18:1) + NADP+ in the cytosol. enoyl-[acyl-carrier-protein] reductase (NADPH) (n-C18:1) (EC 1.3.1.10), encoded by Y75_p1263.
- ATP + acyl carrier protein + Hexadecanoate (n-C16:0) → AMP + Diphosphate + Palmitoyl-ACP (n-C16:0ACP) in the cytosol. acyl-[acyl-carrier-protein] synthetase  (n-C16:0) (EC 6.2.1.20), encoded by Y75_p2770 and Y75_p1064.
- Palmitoyl-ACP (n-C16:0ACP) + H2O → H+ + acyl carrier protein + Hexadecanoate (n-C16:0) in the cytosol. fatty-acyl-ACP hydrolase (EC 3.1.2.14), encoded by Y75_p0392.
- Hexadecenoate (n-C16:1) + ATP + acyl carrier protein → AMP + cis-hexadec-9-enoyl-[acyl-carrier protein] (n-C16:1) + Diphosphate in the cytosol. acyl-[acyl-carrier-protein] synthetase  (n-C16:1), encoded by Y75_p2770 and Y75_p1064.
- cis-hexadec-9-enoyl-[acyl-carrier protein] (n-C16:1) + H2O → Hexadecenoate (n-C16:1) + acyl carrier protein + H+ in the cytosol. fatty-acyl-ACP hydrolase (EC 3.1.2.14), encoded by Y75_p0392.
- ATP + acyl carrier protein + octadecenoate (n-C18:1) → AMP + cis-octadec-11-enoyl-[acyl-carrier protein] (n-C18:1) + Diphosphate in the cytosol. acyl-[acyl-carrier-protein] synthetase  (n-C18:1), encoded by Y75_p2770 and Y75_p1064.
- octadecanoate (n-C18:0) + ATP + acyl carrier protein → AMP + Diphosphate + Octadecanoyl-ACP (n-C18:0ACP) in the cytosol. acyl-[acyl-carrier-protein] synthetase  (n-C18:0) (EC 6.2.1.20), encoded by Y75_p2770 and Y75_p1064.
- Dodecanoate (n-C12:0) + ATP + acyl carrier protein → AMP + Diphosphate + Dodecanoyl-ACP (n-C12:0ACP) in the cytosol. acyl-[acyl-carrier-protein] synthetase  (n-C12:0) (EC 6.2.1.), encoded by Y75_p2770 and Y75_p1064.
- H2O + Dodecanoyl-ACP (n-C12:0ACP) → Dodecanoate (n-C12:0) + acyl carrier protein + H+ in the cytosol. fatty-acyl-ACP hydrolase (EC 3.1.2.21), encoded by Y75_p0392.
- ATP + Decanoate (n-C10:0) + acyl carrier protein → AMP + Decanoyl-ACP (n-C10:0ACP) + Diphosphate in the cytosol. acyl-[acyl-carrier-protein] synthetase  (n-C10:0) (EC 6.2.1.20), encoded by Y75_p2770 and Y75_p1064.
- Decanoyl-ACP (n-C10:0ACP) + H2O → Decanoate (n-C10:0) + acyl carrier protein + H+ in the cytosol. fatty-acyl-ACP hydrolase (EC 3.1.2.21), encoded by Y75_p0392.
- ATP + acyl carrier protein + octanoate (n-C8:0) → AMP + Octanoyl-ACP (n-C8:0ACP) + Diphosphate in the cytosol. acyl-[acyl-carrier-protein] synthetase  (n-C8:0) (EC 6.2.1.), encoded by Y75_p2770 and Y75_p1064.
- Octanoyl-ACP (n-C8:0ACP) + H2O → H+ + acyl carrier protein + octanoate (n-C8:0) in the cytosol. fatty-acyl-ACP hydrolase (EC 3.1.2.21), encoded by Y75_p0392.
- trans-3-cis-9-palmitoleoyl-[acyl-carrier protein] + NADPH + H+ → NADP+ + cis-hexadec-9-enoyl-[acyl-carrier protein] (n-C16:1) in the cytosol. enoyl-[acyl-carrier-protein] reductase (NADPH) (n-C16:1) (EC 1.3.1.10), encoded by Y75_p1263.
- cis-tetradec-7-enoyl-[acyl-carrier protein] (n-C14:1) + H2O → tetradecenoate (n-C14:1) + acyl carrier protein + H+ in the cytosol. fatty-acyl-ACP hydrolase (EC 3.1.2.14), encoded by Y75_p0392.
- trans-Hexadec-2-enoyl-[acyl-carrier protein] + NADPH + H+ → NADP+ + Palmitoyl-ACP (n-C16:0ACP) in the cytosol. enoyl-[acyl-carrier-protein] reductase (NADPH) (n-C16:0) (EC 1.3.1.10), encoded by Y75_p1263.
- NADPH + trans-Tetradec-2-enoyl-[acyl-carrier protein] + H+ → NADP+ + Myristoyl-ACP (n-C14:0ACP) in the cytosol. enoyl-[acyl-carrier-protein] reductase (NADPH) (n-C14:0) (EC 2.3.1.86), encoded by Y75_p1263.
- trans-Dodec-2-enoyl-[acyl-carrier protein] + NADPH + H+ → NADP+ + Dodecanoyl-ACP (n-C12:0ACP) in the cytosol. enoyl-[acyl-carrier-protein] reductase (NADPH) (n-C12:0) (EC 2.3.1.86), encoded by Y75_p1263.
- trans-Dec-2-enoyl-[acyl-carrier protein] + NADPH + H+ → NADP+ + Decanoyl-ACP (n-C10:0ACP) in the cytosol. enoyl-[acyl-carrier-protein] reductase (NADPH) (n-C10:0) (EC 2.3.1.86), encoded by Y75_p1263.
- trans-Dec-2-enoyl-[acyl-carrier protein] ⇌ cis-dec-3-enoyl-[acyl-carrier protein] (n-C10:1) in the cytosol. trans-2-decenoyl-ACP isomerase, encoded by Y75_p0926.
- cis-dec-3-enoyl-[acyl-carrier protein] (n-C10:1) + H+ + Malonyl-[acyl-carrier protein] → 3-oxo-cis-dodec-5-enoyl-[acyl-carrier protein] + CO2 + acyl carrier protein in the cytosol. 3-oxoacyl-[acyl-carrier-protein] synthase (n-C12:1) (EC 2.3.1.41), encoded by Y75_p2289.
- 3-oxo-cis-dodec-5-enoyl-[acyl-carrier protein] + NADPH + H+ → NADP+ + (R)-3-hydroxy-cis-dodec-5-enoyl-[acyl-carrier protein] in the cytosol. 3-oxoacyl-[acyl-carrier-protein] reductase (n-C12:1) (EC 1.1.1.100), encoded by Y75_p1063.
- (R)-3-hydroxy-cis-dodec-5-enoyl-[acyl-carrier protein] → H2O + trans-3-cis-5-dodecenoyl-[acyl-carrier protein] in the cytosol. 3-hydroxyacyl-[acyl-carrier-protein] dehydratase (n-C12:1) (EC 4.2.1.61), encoded by Y75_p0176 or Y75_p0926.
- H+ + NADH + trans-3-cis-5-dodecenoyl-[acyl-carrier protein] → NAD+ + cis-dodec-5-enoyl-[acyl-carrier protein] (n-C12:1) in the cytosol. enoyl-[acyl-carrier-protein] reductase (NADH) (n-C12:1) (EC 1.3.1.9), encoded by Y75_p1263.
- cis-dodec-5-enoyl-[acyl-carrier protein] (n-C12:1) + H+ + Malonyl-[acyl-carrier protein] → 3-oxo-cis-myristol-7-eoyl-[acyl-carrier protein] + acyl carrier protein + CO2 in the cytosol. 3-oxoacyl-[acyl-carrier-protein] synthase (n-C14:1) (EC 2.3.1.41), encoded by Y75_p2289.
- 3-oxo-cis-myristol-7-eoyl-[acyl-carrier protein] + NADPH + H+ → NADP+ + (R)-3-hydroxy-cis-myristol-7-eoyl-[acyl-carrier protein] in the cytosol. 3-oxoacyl-[acyl-carrier-protein] reductase (n-C14:1) (EC 1.1.1.100), encoded by Y75_p1063.
- (R)-3-hydroxy-cis-myristol-7-eoyl-[acyl-carrier protein] → trans-3-cis-7-myristoleoyl-[acyl-carrier protein] + H2O in the cytosol. 3-hydroxyacyl-[acyl-carrier-protein] dehydratase (n-C14:1) (EC 4.2.1.61), encoded by Y75_p0926 or Y75_p0176.
- trans-3-cis-7-myristoleoyl-[acyl-carrier protein] + H+ + NADH → cis-tetradec-7-enoyl-[acyl-carrier protein] (n-C14:1) + NAD+ in the cytosol. enoyl-[acyl-carrier-protein] reductase (NADH) (n-C14:1) (EC 1.3.1.9), encoded by Y75_p1263.
- trans-3-cis-7-myristoleoyl-[acyl-carrier protein] + NADPH + H+ → NADP+ + cis-tetradec-7-enoyl-[acyl-carrier protein] (n-C14:1) in the cytosol. enoyl-[acyl-carrier-protein] reductase (NADPH) (n-C14:1) (EC 1.3.1.10), encoded by Y75_p1263.
- trans-3-cis-5-dodecenoyl-[acyl-carrier protein] + NADPH + H+ → NADP+ + cis-dodec-5-enoyl-[acyl-carrier protein] (n-C12:1) in the cytosol. enoyl-[acyl-carrier-protein] reductase (NADPH) (n-C12:1) (EC 1.3.1.10), encoded by Y75_p1263.
- NADPH + H+ + trans-Oct-2-enoyl-[acyl-carrier protein] → NADP+ + Octanoyl-ACP (n-C8:0ACP) in the cytosol. enoyl-[acyl-carrier-protein] reductase (NADPH) (n-C8:0) (EC 2.3.1.86), encoded by Y75_p1263.
- NADPH + trans-Hex-2-enoyl-[acyl-carrier protein] + H+ → NADP+ + Hexanoyl-ACP (n-C6:0ACP) in the cytosol. enoyl-[acyl-carrier-protein] reductase (NADPH) (n-C6:0) (EC 2.3.1.86), encoded by Y75_p1263.
- NADPH + But-2-enoyl-[acyl-carrier protein] + H+ → NADP+ + Butyryl-ACP (n-C4:0ACP) in the cytosol. enoyl-[acyl-carrier-protein] reductase (NADPH) (n-C4:0) (EC 2.3.1.86), encoded by Y75_p1263.
- ATP + 2 D-Alanine ⇌ D-Alanyl-D-alanine + ADP + H+ + Phosphate in the cytosol. D-alanine-D-alanine ligase (reversible) (EC 6.3.2.4), encoded by Y75_p0370 or Y75_p0091.
- D-Alanyl-D-alanine + UDP-N-acetylmuramoyl-L-alanyl-D-gamma-glutamyl-meso-2,6-diaminopimelate + ATP → UDP-N-acetylmuramoyl-L-alanyl-D-glutamyl-meso-2,6-diaminopimeloyl-D-alanyl-D-alanine + ADP + H+ + Phosphate in the cytosol. UDP-N-acetylmuramoyl-L-alanyl-D-glutamyl-meso-2,6-diaminopimeloyl-D-alanyl-D-alanine synthetase (EC 6.3.2.10), encoded by Y75_p0085.
- Undecaprenyl phosphate + UDP-N-acetylmuramoyl-L-alanyl-D-glutamyl-meso-2,6-diaminopimeloyl-D-alanyl-D-alanine → Undecaprenyl-diphospho-N-acetylmuramoyl-L-alanyl-D-glutamyl-meso-2,6-diaminopimeloyl-D-alanyl-D-alanine + UMP in the cytosol. phospho-N-acetylmuramoyl-pentapeptide-transferase (meso-2,6-diaminopimelate) (EC 2.7.8.13), encoded by Y75_p0086.
- Undecaprenyl-diphospho-N-acetylmuramoyl-L-alanyl-D-glutamyl-meso-2,6-diaminopimeloyl-D-alanyl-D-alanine + UDP-N-acetyl-D-glucosamine → Undecaprenyl-diphospho-N-acetylmuramoyl-(N-acetylglucosamine)-L-ala-D-glu-meso-2,6-diaminopimeloyl-D-ala-D-ala + UDP + H+ in the cytosol. UDP-N-acetylglucosamine-N-acetylmuramyl-(pentapeptide)pyrophosphoryl-undecaprenol N-acetylglucosamine transferase (EC 2.4.1.227), encoded by Y75_p0089.
- Ethanolamine → Acetaldehyde + Ammonium in the cytosol. Ethanolamine ammonia-lyase (EC 4.3.1.7), encoded by Y75_p2401 and Y75_p2402.
- CoA [cytosol] + Decanoate (n-C10:0) [periplasm] + ATP [cytosol] + H+ [periplasm] → AMP [cytosol] + Decanoyl-CoA (n-C10:0CoA) [cytosol] + Diphosphate [cytosol] + H+ [cytosol]. fatty-acid-CoA ligase (decanoate transport via vectoral Co-A coupling), encoded by Y75_p1780 or Y75_p1676.
- Decanoyl-CoA (n-C10:0CoA) + H2O → CoA + Decanoate (n-C10:0) + H+ in the cytosol. fatty-acid-CoA thioesterase (decanoate) (EC 3.1.2.2), encoded by Y75_p0440.
- ATP [cytosol] + CoA [cytosol] + Dodecanoate (n-C12:0) [periplasm] + H+ [periplasm] → AMP [cytosol] + Dodecanoyl-CoA (n-C12:0CoA) [cytosol] + H+ [cytosol] + Diphosphate [cytosol]. fatty-acid-CoA ligase (dodecanoate transport via vectoral Co-A coupling), encoded by Y75_p1676 or Y75_p1780.
- Dodecanoyl-CoA (n-C12:0CoA) + H2O → Dodecanoate (n-C12:0) + CoA + H+ in the cytosol. fatty-acid-CoA thioesterase (dodecanoate) (EC 3.1.2.2), encoded by Y75_p0440.
- tetradecanoate (n-C14:0) [periplasm] + ATP [cytosol] + CoA [cytosol] + H+ [periplasm] → AMP [cytosol] + Tetradecanoyl-CoA (n-C14:0CoA) [cytosol] + H+ [cytosol] + Diphosphate [cytosol]. fatty-acid-CoA ligase (tetradecanoate transport via vectoral Co-A coupling), encoded by Y75_p1676 or Y75_p1780.
- Tetradecanoyl-CoA (n-C14:0CoA) + H2O → CoA + tetradecanoate (n-C14:0) + H+ in the cytosol. fatty-acid-CoA thioesterase (tetradecanoate) (EC 3.1.2.2), encoded by Y75_p0440.
- ATP [cytosol] + H+ [periplasm] + CoA [cytosol] + tetradecenoate (n-C14:1) [periplasm] → AMP [cytosol] + Tetradecenoyl-CoA (n-C14:1CoA) [cytosol] + Diphosphate [cytosol] + H+ [cytosol]. fatty-acid-CoA ligase (tetradecenoate transport via vectoral Co-A coupling), encoded by Y75_p1676 or Y75_p1780.
- Tetradecenoyl-CoA (n-C14:1CoA) + H2O → CoA + tetradecenoate (n-C14:1) + H+ in the cytosol. fatty-acid-CoA thioesterase (tetradecenoate), encoded by Y75_p0440.
- ATP [cytosol] + Hexadecanoate (n-C16:0) [periplasm] + CoA [cytosol] + H+ [periplasm] → AMP [cytosol] + H+ [cytosol] + Diphosphate [cytosol] + Palmitoyl-CoA (n-C16:0CoA) [cytosol]. fatty-acid-CoA ligase (hexadecanoate transport via vectoral Co-A coupling), encoded by Y75_p1676 or Y75_p1780.
- H2O + Palmitoyl-CoA (n-C16:0CoA) → CoA + Hexadecanoate (n-C16:0) + H+ in the cytosol. fatty-acid-CoA thioesterase (hexadecanoate) (EC 3.1.2.2, 3.1.2.22), encoded by Y75_p0440.
- Hexadecenoate (n-C16:1) [periplasm] + H+ [periplasm] + ATP [cytosol] + CoA [cytosol] → AMP [cytosol] + Hexadecenoyl-CoA (n-C16:1CoA) [cytosol] + H+ [cytosol] + Diphosphate [cytosol]. fatty-acid-CoA ligase (hexadecenoate transport via vectoral Co-A coupling), encoded by Y75_p1780 or Y75_p1676.
- Hexadecenoyl-CoA (n-C16:1CoA) + H2O → Hexadecenoate (n-C16:1) + CoA + H+ in the cytosol. fatty-acid-CoA thioesterase (hexadecenoate), encoded by Y75_p0440.
- ATP [cytosol] + H+ [periplasm] + CoA [cytosol] + octadecanoate (n-C18:0) [periplasm] → AMP [cytosol] + H+ [cytosol] + Diphosphate [cytosol] + Stearoyl-CoA (n-C18:0CoA) [cytosol]. fatty-acid-CoA ligase (octadecanoate transport via vectoral Co-A coupling), encoded by Y75_p1676 or Y75_p1780.
- Stearoyl-CoA (n-C18:0CoA) + H2O → octadecanoate (n-C18:0) + CoA + H+ in the cytosol. fatty-acid-CoA thioesterase (octadecanoate) (EC 3.1.2.2), encoded by Y75_p0440.
- octadecenoate (n-C18:1) [periplasm] + ATP [cytosol] + CoA [cytosol] + H+ [periplasm] → AMP [cytosol] + H+ [cytosol] + Octadecenoyl-CoA (n-C18:1CoA) [cytosol] + Diphosphate [cytosol]. fatty-acid-CoA ligase (octadecenoate transport via vectoral Co-A coupling), encoded by Y75_p1780 or Y75_p1676.
- H2O + Octadecenoyl-CoA (n-C18:1CoA) → H+ + CoA + octadecenoate (n-C18:1) in the cytosol. fatty-acid-CoA thioesterase (octadecenoate), encoded by Y75_p0440.
- ATP [cytosol] + CoA [cytosol] + Hexanoate (n-C6:0) [periplasm] + H+ [periplasm] → AMP [cytosol] + Hexanoyl-CoA (n-C6:0CoA) [cytosol] + H+ [cytosol] + Diphosphate [cytosol]. fatty-acid-CoA ligase (hexanoate transport via vectoral Co-A coupling), encoded by Y75_p1780 or Y75_p1676.
- Hexanoyl-CoA (n-C6:0CoA) + H2O → Hexanoate (n-C6:0) + CoA + H+ in the cytosol. fatty-acid-CoA thioesterase (hexanoate), encoded by Y75_p0440.
- ATP [cytosol] + octanoate (n-C8:0) [periplasm] + CoA [cytosol] + H+ [periplasm] → AMP [cytosol] + Diphosphate [cytosol] + Octanoyl-CoA (n-C8:0CoA) [cytosol] + H+ [cytosol]. fatty-acid-CoA ligase (octanoate transport via vectoral Co-A coupling), encoded by Y75_p1780 or Y75_p1676.
- H2O + Octanoyl-CoA (n-C8:0CoA) → octanoate (n-C8:0) + CoA + H+ in the cytosol. fatty-acid-CoA thioesterase (octanoate), encoded by Y75_p0440.
- D-Glucosamine 1-phosphate + Acetyl-CoA → CoA + N-Acetyl-D-glucosamine 1-phosphate + H+ in the cytosol. glucosamine-1-phosphate N-acetyltransferase (EC 2.3.1.157, 2.3.1.4), encoded by Y75_p3438.
- UTP + N-Acetyl-D-glucosamine 1-phosphate + H+ → UDP-N-acetyl-D-glucosamine + Diphosphate in the cytosol. UDP-N-acetylglucosamine diphosphorylase (EC 2.7.7.23), encoded by Y75_p3438.
- UDP-N-acetyl-D-glucosamine + Undecaprenyl phosphate → Undecaprenyl diphospho N-acetyl-glucosamine + UMP in the cytosol. UDP-N-acetylglucosamine:undecaprenylphosphate N-acetylglucosamine -1-phosphate transferase, encoded by Y75_p3391.
- Undecaprenyl diphospho N-acetyl-glucosamine + UDP-N-acetyl-D-mannosaminouronate → Undecaprenyl-diphospho-N-acetylglucosamine-N-acetylmannosaminuronate + UDP + H+ in the cytosol. UDP-N-acetyl-D-mannosaminuronic acid transferase (EC 2.4.1.180), encoded by Y75_p3380.
- dTDP-4-acetamido-4,6-dideoxy-D-galactose + Undecaprenyl-diphospho-N-acetylglucosamine-N-acetylmannosaminuronate → Undecaprenyl-diphospho N-acetylglucosamine-N-acetylmannosaminuronate-N-acetamido-4,6-dideoxy-D-galactose + dTDP + H+ in the cytosol. dTDP-N-4-acetamido-4,6-dideoxy-D-galactose transferase (EC 2.4.1.325), encoded by Y75_p3382.
- UDP-N-acetyl-D-glucosamine ⇌ UDP-N-acetyl-D-mannosamine in the cytosol. UDP-N-acetylglucosamine 2-epimerase (EC 5.1.3.14), encoded by Y75_p3389.
- UDP-N-acetyl-D-mannosamine + 2 NAD+ + H2O → 2 NADH + UDP-N-acetyl-D-mannosaminouronate + 3 H+ in the cytosol. UDP-N-acetyl-D-mannosamine oxidoreductase (EC 1.1.1.336), encoded by Y75_p3388.
- UDP-N-acetyl-D-glucosamine + Phosphoenolpyruvate → Phosphate + UDP-N-acetyl-3-O-(1-carboxyvinyl)-D-glucosamine in the cytosol. UDP-N-acetylglucosamine 1-carboxyvinyltransferase (EC 2.5.1.7), encoded by Y75_p3109.
- H+ + NADPH + UDP-N-acetyl-3-O-(1-carboxyvinyl)-D-glucosamine → NADP+ + UDP-N-acetylmuramate in the cytosol. UDP-N-acetylenolpyruvoylglucosamine reductase (EC 1.3.1.98), encoded by Y75_p3220.
- L-Alanine + ATP + UDP-N-acetylmuramate → ADP + UDP-N-acetylmuramoyl-L-alanine + Phosphate + H+ in the cytosol. UDP-N-acetylmuramoyl-L-alanine synthetase (EC 6.3.2.8), encoded by Y75_p0090.
- D-Glutamate + ATP + UDP-N-acetylmuramoyl-L-alanine → UDP-N-acetylmuramoyl-L-alanyl-D-glutamate + H+ + Phosphate + ADP in the cytosol. UDP-N-acetylmuramoyl-L-alanyl-D-glutamate synthetase (EC 6.3.2.9), encoded by Y75_p0087.
- ATP + UDP-N-acetylmuramoyl-L-alanyl-D-glutamate + meso-2,6-Diaminoheptanedioate → UDP-N-acetylmuramoyl-L-alanyl-D-gamma-glutamyl-meso-2,6-diaminopimelate + Phosphate + ADP + H+ in the cytosol. UDP-N-acetylmuramoyl-L-alanyl-D-glutamyl-meso-2,6-diaminopimelate synthetase (EC 6.3.2.13), encoded by Y75_p0084.
- D-Glucose 1-phosphate + dTTP + H+ → dTDPglucose + Diphosphate in the cytosol. glucose-1-phosphate thymidylyltransferase (EC 2.7.7.24), encoded by Y75_p2002 or Y75_p3386.
- dTDPglucose → H2O + dTDP-4-dehydro-6-deoxy-D-glucose in the cytosol. dTDPglucose 4,6-dehydratase (EC 4.2.1.46), encoded by Y75_p3387 or Y75_p2004.
- dTDP-4-dehydro-6-deoxy-D-glucose + L-Glutamate → 2-Oxoglutarate + dTDP-4-amino-4,6-dideoxy-D-galactose in the cytosol. dTDP-4-amino-4,6-dideoxy-D-glucose transaminase (EC 2.6.1.59), encoded by Y75_p3384.
- Acetyl-CoA + dTDP-4-amino-4,6-dideoxy-D-galactose → dTDP-4-acetamido-4,6-dideoxy-D-galactose + CoA + H+ in the cytosol. dTDP-4-amino-4,6-dideoxy-D-glucose acetyltransferase (EC 2.3.1.210), encoded by Y75_p3385.
- UTP + D-Glucose 1-phosphate + H+ → UDPglucose + Diphosphate in the cytosol. UTP-glucose-1-phosphate uridylyltransferase (irreversible) (EC 2.7.7.64, 2.7.7.9), encoded by Y75_p1209.
- UDPglucose + 2 NAD+ + H2O → 2 NADH + UDP-D-glucuronate + 3 H+ in the cytosol. UDPglucose 6-dehydrogenase (EC 1.1.1.22), encoded by Y75_p1991.
- L-Glutamine + D-Fructose 6-phosphate → D-Glucosamine 6-phosphate + L-Glutamate in the cytosol. glutamine-fructose-6-phosphate transaminase (EC 2.6.1.16), encoded by Y75_p3439.
- D-Glucosamine 1-phosphate ⇌ D-Glucosamine 6-phosphate in the cytosol. phosphoglucosamine mutase (EC 5.4.2.10), encoded by Y75_p3096.
- D-Glutamate ⇌ L-Glutamate in the cytosol. glutamate racemase (EC 5.1.1.3), encoded by Y75_p3221.
- 1D-myo-Inositol 1-phosphate + H2O → myo-Inositol + Phosphate in the cytosol. myo-inositol 1-phosphatase (EC 3.1.3.25), encoded by Y75_p2486.
- dTDP-4-dehydro-6-deoxy-L-mannose + NADPH + H+ → NADP+ + dTDP-L-rhamnose in the cytosol. dTDP-4-dehydrorhamnose reductase (EC 1.1.1.133), encoded by Y75_p2003.
- Undecaprenyl diphosphate + H2O → Phosphate + H+ + Undecaprenyl phosphate in the cytosol. undecaprenyl-diphosphatase, encoded by Y75_p0814 or Y75_p1253 or Y75_p2983.
- Undecaprenyl phosphate + uridine 5''-diphospho-{beta}-4-deoxy-4-amino-L-arabinose → undecaprenyl phosphate-4-amino-4-deoxy-L-arabinose + UDP in the cytosol. Undecaprenyl phosphate 4-amino-4-deoxy L-arabinose synthase, encoded by Y75_p2217.
- Undecaprenyl diphosphate + H2O → Phosphate + Undecaprenyl phosphate + H+ in the periplasm. undecaprenyl-diphosphatase (periplasm), encoded by Y75_p1253 or Y75_p2983 or Y75_p0814.
- UDPgalactose → UDP-D-galacto-1,4-furanose in the cytosol. UDPgalactopyranose mutase (EC 5.4.99.9), encoded by Y75_p1999.
- GDP-4-dehydro-6-deoxy-D-mannose → GDP-4-oxo-L-fucose in the cytosol. GDP-4-dehydro-6-deoxy-D-mannose epimerase (EC 5), encoded by Y75_p2015.
- NADPH + GDP-4-oxo-L-fucose + H+ → NADP+ + GDP-L-fucose in the cytosol. GDP-4-oxo-L-fucose reductase (EC 1.1.1.271), encoded by Y75_p2015.
- GDP-D-mannose + H2O → D-Mannose + GDP + H+ in the cytosol. GDP-mannose mannosyl hydrolase, encoded by Y75_p2014.
- GDP-D-mannose + H2O → GMP + D-Mannose 1-phosphate + 2 H+ in the cytosol. GDP-mannose phyrophosphatase (EC 3.6.1.-, 3.6.1.21), encoded by Y75_p2419.
- GDP + D-Mannose 1-phosphate + H+ → GDP-D-mannose + Phosphate in the cytosol. mannose-1-phosphate guanylyltransferase (GDP) (EC 2.7.7.22), encoded by Y75_p2012.
- GDP-D-mannose → H2O + GDP-4-dehydro-6-deoxy-D-mannose in the cytosol. GDP-D-mannose dehydratase (EC 4.2.1.47), encoded by Y75_p2016.